Biosynthesis of secondary metabolites - Dermabacter hominis (part 2 of 2)
KEGG pathway dhm01110
Organism: Dermabacter hominis (Prokaryotes > Bacteria > Actinomycetota > Dermabacter)
Genes are placed on KEGG's reference pathway by orthology. The organism may not use every step.

Further reactions
Malonyl-CoA <=> Dodecanoyl-[acyl-carrier protein]. Malonyl-CoA + Acetyl-CoA <=> Dodecanoyl-[acyl-carrier protein] (R11671). Catalysed by 3-oxoacyl-[acyl-carrier protein] reductase: fabG (CYJ49_000655); [acyl-carrier-protein] S-malonyltransferase: CYJ49_001010.
L-Aspartate <=> Oxaloacetate. L-Aspartate + 2-Oxoglutarate <=> Oxaloacetate + L-Glutamate (R00355, EC 2.6.1.1). Catalysed by aspartate aminotransferase: CYJ49_003500.
Phosphoenolpyruvate + Glycerone <=> Pyruvate + Glycerone phosphate (R01012, EC 2.7.1.121). Catalysed by phosphoenolpyruvate---glycerone phosphotransferase subunit DhaK: CYJ49_005830.
Pyruvate <=> Phosphoenolpyruvate. ATP + Pyruvate <=> ADP + Phosphoenolpyruvate (R00200, EC 2.7.1.40). Catalysed by pyruvate kinase: pyk (CYJ49_000365).
Pyruvate <=> Acetyl-CoA. Pyruvate + CoA + NAD+ <=> Acetyl-CoA + CO2 + NADH + H+ (R00209, EC 1.2.1.104). Catalysed by pyruvate dehydrogenase E1 component: aceE (CYJ49_001000); dihydrolipoyl dehydrogenase: lpdA; pyruvate dehydrogenase E2 component (dihydrolipoyllysine-residue acetyltransferase): sucB (CYJ49_000890).
L-Tyrosine <=> 3-(4-Hydroxyphenyl)pyruvate. L-Tyrosine + 2-Oxoglutarate <=> 3-(4-Hydroxyphenyl)pyruvate + L-Glutamate (R00734, EC 2.6.1.1, 2.6.1.9). Catalysed by aspartate aminotransferase: CYJ49_003500; histidinol-phosphate aminotransferase: hisC.
Isopentenyl diphosphate + Geranyl diphosphate <=> 2-cis,6-trans-Farnesyl diphosphate. Geranyl diphosphate + Isopentenyl diphosphate <=> 2-cis,6-trans-Farnesyl diphosphate + Diphosphate (R08528, EC 2.5.1.68). Catalysed by short-chain Z-isoprenyl diphosphate synthase: uppS (CYJ49_003040).
Dimethylallyl diphosphate <=> tRNA containing 6-isopentenyladenosine. Dimethylallyl diphosphate + tRNA adenine <=> Diphosphate + tRNA containing 6-isopentenyladenosine (R01122, EC 2.5.1.75). Catalysed by tRNA dimethylallyltransferase: miaA (CYJ49_008530).
L-Valine <=> 3-Methyl-2-oxobutanoic acid. L-Valine + Pyruvate <=> 3-Methyl-2-oxobutanoic acid + L-Alanine (R01215, EC 2.6.1.66). Catalysed by alanine-synthesizing transaminase: CYJ49_004470.
2-Oxoglutarate <=> Succinyl-CoA. 2-Oxoglutarate + CoA + NAD+ <=> Succinyl-CoA + CO2 + NADH + H+ (R08549, EC 1.2.1.105). Catalysed by dihydrolipoyl dehydrogenase: lpdA; multifunctional 2-oxoglutarate metabolism enzyme: CYJ49_009615.
L-Glutamate <=> L-Glutamyl 5-phosphate. ATP + L-Glutamate <=> ADP + L-Glutamyl 5-phosphate (R00239, EC 2.7.2.11). Catalysed by glutamate 5-kinase: proB (CYJ49_010185).
Uroporphyrinogen I <=> Coproporphyrinogen I. Uroporphyrinogen I <=> Coproporphyrinogen I + 4 CO2 (R04972, EC 4.1.1.37). Catalysed by uroporphyrinogen decarboxylase: hemE.
Coproporphyrinogen III <=> Coproporphyrin III. Coproporphyrinogen III + 3 Oxygen <=> Coproporphyrin III + 3 Hydrogen peroxide (R04178, EC 1.3.3.15). Catalysed by protoporphyrinogen/coproporphyrinogen III oxidase: hemG.
Heme <=> Heme O. Heme + H2O + trans,trans-Farnesyl diphosphate <=> Heme O + Diphosphate (R07411, EC 2.5.1.141). Catalysed by heme o synthase: CYJ49_000515.
Heme O <=> Heme A. Heme O + H2O + 2 Acceptor <=> Heme A + 2 Reduced acceptor (R07412, EC 1.17.99.9). Catalysed by heme a synthase: CYJ49_000230.
3-Phospho-D-glycerate <=> 3-Phospho-D-glyceroyl phosphate. ATP + 3-Phospho-D-glycerate <=> ADP + 3-Phospho-D-glyceroyl phosphate (R01512, EC 2.7.2.3). Catalysed by phosphoglycerate kinase: CYJ49_000475.
L-Serine <=> Pyruvate. L-Serine <=> Pyruvate + Ammonia (R00220, EC 4.3.1.17). Catalysed by L-serine dehydratase: CYJ49_001915.
L-Cystathionine <=> L-Homocysteine. L-Cystathionine + H2O <=> L-Homocysteine + Ammonia + Pyruvate (R01286, EC 4.4.1.13). Catalysed by cysteine-S-conjugate beta-lyase: CYJ49_002145; cysteine-S-conjugate beta-lyase: CYJ49_006710.
2-(2'-Methylthio)ethylmalic acid <=> 3-(2'-Methylthio)ethylmalic acid (R08620, EC 4.2.1.170). Catalysed by 3-isopropylmalate/(R)-2-methylmalate dehydratase large subunit: leuC.
2-Oxo-5-methylthiopentanoic acid <=> Homomethionine. 2-Oxo-5-methylthiopentanoic acid + L-Amino acid <=> Homomethionine + 2-Oxo acid (R08622, EC 2.6.1.-). Catalysed by branched-chain amino acid aminotransferase: CYJ49_009940.
L-Homocysteine <=> L-Methionine. 5-Methyltetrahydropteroyltri-L-glutamate + L-Homocysteine <=> Tetrahydropteroyltri-L-glutamate + L-Methionine (R04405, EC 2.1.1.14). Catalysed by 5-methyltetrahydropteroyltriglutamate--homocysteine methyltransferase: CYJ49_001995, CYJ49_009300.
D-Glycerate <=> 2-Phospho-D-glycerate. D-Glycerate + ATP <=> 2-Phospho-D-glycerate + ADP (R08572, EC 2.7.1.165). Catalysed by glycerate 2-kinase: CYJ49_005315.
2-Phospho-D-glycerate <=> Phosphoenolpyruvate. 2-Phospho-D-glycerate <=> Phosphoenolpyruvate + H2O (R00658, EC 4.2.1.11). Catalysed by enolase 1/2/3: eno (CYJ49_001575).
2-Phospho-D-glycerate <=> 3-Phospho-D-glycerate (R01518, EC 5.4.2.11). Catalysed by 2,3-bisphosphoglycerate-dependent phosphoglycerate mutase: CYJ49_003895.
Ammonia <=> L-Glutamine. L-Glutamine + H2O <=> L-Glutamate + Ammonia (R00256, EC 3.5.1.2). Catalysed by phosphoribosylformylglycinamidine synthase subunit PurQ / glutaminase: purQ (CYJ49_003185).
L-Proline <=> (S)-1-Pyrroline-5-carboxylate. L-Proline + NAD+ <=> (S)-1-Pyrroline-5-carboxylate + NADH + H+ (R01248, EC 1.5.1.2). Catalysed by pyrroline-5-carboxylate reductase: proC (CYJ49_003690).
L-Proline <=> (S)-1-Pyrroline-5-carboxylate. L-Proline + NADP+ <=> (S)-1-Pyrroline-5-carboxylate + NADPH + H+ (R01251, EC 1.5.1.2). Catalysed by pyrroline-5-carboxylate reductase: proC.
ATP + Glycerol <=> ADP + sn-Glycerol 3-phosphate (R00847, EC 2.7.1.30). Catalysed by glycerol kinase: glpK (CYJ49_006655).
Links sn-Glycerol 3-phosphate and Glycerol. sn-Glycerol 3-phosphate + H2O <=> Glycerol + Orthophosphate (R00841, EC 3.1.3.21). Catalysed by glycerol-1-phosphatase: CYJ49_001515.
ATP + Glycerone <=> ADP + Glycerone phosphate (R01011, EC 2.7.1.29). Catalysed by triose/dihydroxyacetone kinase / FAD-AMP lyase (cyclizing): CYJ49_005535.
Phosphatidate <=> CDP-diacylglycerol. CTP + Phosphatidate <=> Diphosphate + CDP-diacylglycerol (R01799, EC 2.7.7.41). Catalysed by phosphatidate cytidylyltransferase: CYJ49_008345.
Phosphatidate <=> 1-Acyl-sn-glycerol 3-phosphate. Phosphatidate + CoA <=> 1-Acyl-sn-glycerol 3-phosphate + Acyl-CoA (R02241, EC 2.3.1.51). Catalysed by 1-acyl-sn-glycerol-3-phosphate acyltransferase: CYJ49_000065, CYJ49_006945, CYJ49_007730.
1,2-Diacyl-sn-glycerol <=> Phosphatidate. ATP + 1,2-Diacyl-sn-glycerol <=> ADP + Phosphatidate (R02240, EC 2.7.1.107). Catalysed by diacylglycerol kinase (ATP): CYJ49_000705.
ADP <=> ATP. ATP + NDP <=> ADP + Nucleoside triphosphate (R00331, EC 2.7.4.6). Catalysed by nucleoside-diphosphate kinase: ndk (CYJ49_008210).
L-Glutamate 5-semialdehyde <=> L-Glutamyl 5-phosphate. L-Glutamate 5-semialdehyde + Orthophosphate + NADP+ <=> L-Glutamyl 5-phosphate + NADPH + H+ (R03313, EC 1.2.1.41). Catalysed by glutamate-5-semialdehyde dehydrogenase: CYJ49_010190.
L-Ornithine <=> Putrescine. L-Ornithine <=> Putrescine + CO2 (R00670, EC 4.1.1.17). Catalysed by ornithine decarboxylase: speC (CYJ49_003925), speC (CYJ49_003950).
sn-Glycerol 3-phosphate <=> Glycerone phosphate. sn-Glycerol 3-phosphate + NAD+ <=> Glycerone phosphate + NADH + H+ (R00842, EC 1.1.1.94). Catalysed by glycerol-3-phosphate dehydrogenase (NAD(P)+): CYJ49_010065.
sn-Glycerol 3-phosphate <=> Glycerone phosphate. sn-Glycerol 3-phosphate + NADP+ <=> Glycerone phosphate + NADPH + H+ (R00844, EC 1.1.1.94). Catalysed by glycerol-3-phosphate dehydrogenase (NAD(P)+): CYJ49_010065.
sn-Glycerol 3-phosphate <=> Glycerone phosphate. sn-Glycerol 3-phosphate + FAD <=> Glycerone phosphate + FADH2 (R00848, EC 1.1.5.3). Catalysed by glycerol-3-phosphate dehydrogenase: CYJ49_006650.
D-Ribulose 5-phosphate <=> D-Xylulose 5-phosphate (R01529, EC 5.1.3.1). Catalysed by ribulose-phosphate 3-epimerase: rpe (CYJ49_000735).
2-Polyprenyl-6-methoxy-1,4-benzoquinone <=> 2-Polyprenyl-3-methyl-6-methoxy-1,4-benzoquinone. 2-Polyprenyl-6-methoxy-1,4-benzoquinone + S-Adenosyl-L-methionine <=> 2-Polyprenyl-3-methyl-6-methoxy-1,4-benzoquinone + S-Adenosyl-L-homocysteine (R08774). Catalysed by demethylmenaquinone methyltransferase / 2-methoxy-6-polyprenyl-1,4-benzoquinol methylase: CYJ49_001540.
D-Fructose 6-phosphate <=> D-Fructose 1,6-bisphosphate. ATP + D-Fructose 6-phosphate <=> ADP + D-Fructose 1,6-bisphosphate (R00756, EC 2.7.1.11). Catalysed by ATP-dependent phosphofructokinase / diphosphate-dependent phosphofructokinase: CYJ49_002625.
D-Fructose 1,6-bisphosphate <=> Glycerone phosphate + D-Glyceraldehyde 3-phosphate (R01068, EC 4.1.2.13). Catalysed by fructose-bisphosphate aldolase, class II: CYJ49_004915, fbaA (CYJ49_007370).
D-Glyceraldehyde 3-phosphate <=> Glycerone phosphate (R01015, EC 5.3.1.1). Catalysed by triosephosphate isomerase (TIM): tpiA (CYJ49_000480), CYJ49_004910.
D-Glyceraldehyde 3-phosphate <=> 3-Phospho-D-glyceroyl phosphate. D-Glyceraldehyde 3-phosphate + Orthophosphate + NAD+ <=> 3-Phospho-D-glyceroyl phosphate + NADH + H+ (R01061, EC 1.2.1.12). Catalysed by glyceraldehyde 3-phosphate dehydrogenase (phosphorylating): gap (CYJ49_000470).
D-Glyceraldehyde 3-phosphate + D-Fructose 6-phosphate <=> D-Erythrose 4-phosphate + D-Xylulose 5-phosphate. D-Fructose 6-phosphate + D-Glyceraldehyde 3-phosphate <=> D-Erythrose 4-phosphate + D-Xylulose 5-phosphate (R01067, EC 2.2.1.1). Catalysed by transketolase: tkt (CYJ49_000510).
D-Glyceraldehyde 3-phosphate + Sedoheptulose 7-phosphate <=> D-Xylulose 5-phosphate + D-Ribose 5-phosphate. Sedoheptulose 7-phosphate + D-Glyceraldehyde 3-phosphate <=> D-Ribose 5-phosphate + D-Xylulose 5-phosphate (R01641, EC 2.2.1.1). Catalysed by transketolase: tkt.
D-Ribose 5-phosphate <=> 5-Phospho-alpha-D-ribose 1-diphosphate. ATP + D-Ribose 5-phosphate <=> AMP + 5-Phospho-alpha-D-ribose 1-diphosphate (R01049, EC 2.7.6.1). Catalysed by ribose-phosphate pyrophosphokinase: CYJ49_001600.
D-Ribose 5-phosphate <=> D-Ribulose 5-phosphate (R01056, EC 5.3.1.6). Catalysed by ribose 5-phosphate isomerase B: CYJ49_002265.
D-Glyceraldehyde 3-phosphate + Sedoheptulose 7-phosphate <=> D-Erythrose 4-phosphate + D-Fructose 6-phosphate. Sedoheptulose 7-phosphate + D-Glyceraldehyde 3-phosphate <=> D-Erythrose 4-phosphate + D-Fructose 6-phosphate (R08575, EC 2.2.1.2). Catalysed by transaldolase: tal (CYJ49_000505).
D-Fructose 6-phosphate <=> D-Fructose 1,6-bisphosphate. Diphosphate + D-Fructose 6-phosphate <=> Orthophosphate + D-Fructose 1,6-bisphosphate (R00764, EC 2.7.1.90). Catalysed by diphosphate-dependent phosphofructokinase: CYJ49_009575; ATP-dependent phosphofructokinase / diphosphate-dependent phosphofructokinase: CYJ49_002625.
2-Oxoadipate <=> Glutaryl-CoA. 2-Oxoadipate + CoA + NAD+ <=> Glutaryl-CoA + CO2 + NADH + H+ (R01933, EC 1.2.1.-). Catalysed by dihydrolipoyl dehydrogenase: lpdA.
Indole <=> L-Tryptophan. L-Serine + Indole <=> L-Tryptophan + H2O (R00674, EC 4.2.1.20). Catalysed by tryptophan synthase alpha chain: trpA; tryptophan synthase beta chain: trpB.
Propanoyl-CoA <=> (S)-Methylmalonyl-CoA. ATP + Propanoyl-CoA + HCO3- <=> ADP + Orthophosphate + (S)-Methylmalonyl-CoA (R01859, EC 6.4.1.3). Catalysed by propionyl-CoA/long-chain acyl-CoA carboxylase carboxyl transferase subunit: CYJ49_009010.
Prephenate <=> 3-(4-Hydroxyphenyl)pyruvate. Prephenate + NAD+ <=> 3-(4-Hydroxyphenyl)pyruvate + CO2 + NADH + H+ (R01728, EC 1.3.1.12). Catalysed by prephenate dehydrogenase: CYJ49_000535.
Isocitrate <=> Oxalosuccinate. Isocitrate + NADP+ <=> Oxalosuccinate + NADPH + H+ (R01899, EC 1.1.1.42). Catalysed by isocitrate dehydrogenase: CYJ49_002635.
Oxalosuccinate <=> 2-Oxoglutarate. Oxalosuccinate <=> 2-Oxoglutarate + CO2 (R00268, EC 1.1.1.42). Catalysed by isocitrate dehydrogenase: CYJ49_002635.
(S)-Malate <=> Oxaloacetate. (S)-Malate + Quinone <=> Oxaloacetate + Hydroquinone (R00361, EC 1.1.5.4). Catalysed by malate dehydrogenase (quinone): mqo (CYJ49_001760).
(S)-Malate <=> Fumarate. (S)-Malate <=> Fumarate + H2O (R01082, EC 4.2.1.2). Catalysed by fumarate hydratase, class II: CYJ49_003030.
D-Glucose 1-phosphate <=> alpha-D-Glucose 6-phosphate (R00959, EC 5.4.2.2). Catalysed by phosphoglucomutase: pgm (CYJ49_004510).
alpha-D-Glucose 6-phosphate <=> beta-D-Glucose 6-phosphate (R02739, EC 5.1.3.15, 5.3.1.9). Catalysed by glucose-6-phosphate 1-epimerase: CYJ49_000115; glucose-6-phosphate isomerase: pgi (CYJ49_002620).
6-Phospho-D-gluconate <=> D-Ribulose 5-phosphate. 6-Phospho-D-gluconate + NADP+ <=> D-Ribulose 5-phosphate + CO2 + NADPH + H+ (R01528, EC 1.1.1.44). Catalysed by 6-phosphogluconate dehydrogenase: gndA (CYJ49_004335).
6-Phospho-D-gluconate <=> D-Ribulose 5-phosphate. 6-Phospho-D-gluconate + NAD+ <=> D-Ribulose 5-phosphate + CO2 + NADH + H+ (R10221, EC 1.1.1.343). Catalysed by 6-phosphogluconate dehydrogenase: gndA.
alpha-D-Glucose 6-phosphate <=> beta-D-Fructose 6-phosphate (R02740, EC 5.3.1.9). Catalysed by glucose-6-phosphate isomerase: pgi.
alpha-D-Glucose 6-phosphate <=> D-Fructose 6-phosphate (R13199, EC 5.3.1.9). Catalysed by glucose-6-phosphate isomerase: pgi.
D-Glucose 1-phosphate <=> D-Glucose 6-phosphate (R08639, EC 5.4.2.2). Catalysed by phosphoglucomutase: pgm.
D-Glucose 6-phosphate <=> D-Glucose. ATP + D-Glucose <=> ADP + D-Glucose 6-phosphate (R00299, EC 2.7.1.2). Catalysed by glucokinase: CYJ49_006785.
D-Glucono-1,5-lactone <=> D-Gluconic acid. D-Glucono-1,5-lactone + H2O <=> D-Gluconic acid (R01519, EC 3.1.1.17). Catalysed by gluconolactonase: CYJ49_002375.
D-Gluconic acid <=> 6-Phospho-D-gluconate. ATP + D-Gluconic acid <=> ADP + 6-Phospho-D-gluconate (R01737, EC 2.7.1.12). Catalysed by gluconokinase: CYJ49_002360.
D-Glucose 6-phosphate <=> D-Fructose 6-phosphate (R00771, EC 5.3.1.9). Catalysed by glucose-6-phosphate isomerase: pgi.
1D-myo-Inositol 3-phosphate <=> myo-Inositol. 1D-myo-Inositol 3-phosphate + H2O <=> myo-Inositol + Orthophosphate (R01187, EC 3.1.3.25). Catalysed by myo-inositol-1(or 4)-monophosphatase: CYJ49_001680, CYJ49_002575.
Starch <=> D-Glucose 1-phosphate. Starch + Orthophosphate <=> Amylose + D-Glucose 1-phosphate (R02111, EC 2.4.1.1). Catalysed by glycogen phosphorylase: glgP (CYJ49_002405).
Starch <=> Maltose + Dextrin. Starch <=> Dextrin + Maltose (R02112, EC 3.2.1.133). Catalysed by cyclomaltodextrinase / maltogenic alpha-amylase / neopullulanase: CYJ49_008100.
Maltodextrin <=> Maltose. Maltodextrin + H2O <=> Maltose (R11262, EC 3.2.1.133). Catalysed by cyclomaltodextrinase / maltogenic alpha-amylase / neopullulanase: CYJ49_008100.
Succinate <=> Succinyl-CoA. ATP + Succinate + CoA <=> ADP + Orthophosphate + Succinyl-CoA (R00405, EC 6.2.1.5). Catalysed by succinyl-CoA synthetase alpha subunit: sucD (CYJ49_003790); succinyl-CoA synthetase beta subunit: sucC (CYJ49_003795).
Fe-coproporphyrin III <=> Coproporphyrin III. Fe-coproporphyrin III + 2 H+ <=> Coproporphyrin III + Fe2+ (R11329, EC 4.99.1.9). Catalysed by protoporphyrin/coproporphyrin ferrochelatase: CYJ49_007070.
Aminofructose 6-phosphate <=> Iminoerythrose 4-phosphate. Aminofructose 6-phosphate + D-Ribose 5-phosphate <=> Iminoerythrose 4-phosphate + Sedoheptulose 7-phosphate (R06590, EC 2.2.1.1). Catalysed by transketolase: tkt.
AMP <=> ADP. ATP + AMP <=> 2 ADP (R00127, EC 2.7.4.3). Catalysed by adenylate kinase: CYJ49_003260.
IMP <=> 1-(5'-Phosphoribosyl)-5-formamido-4-imidazolecarboxamide. IMP + H2O <=> 1-(5'-Phosphoribosyl)-5-formamido-4-imidazolecarboxamide (R01127, EC 3.5.4.10). Catalysed by phosphoribosylaminoimidazolecarboxamide formyltransferase / IMP cyclohydrolase: purH (CYJ49_003540).
IMP <=> Xanthosine 5'-phosphate. IMP + NAD+ + H2O <=> Xanthosine 5'-phosphate + NADH + H+ (R01130, EC 1.1.1.205). Catalysed by IMP dehydrogenase: CYJ49_003990, guaB (CYJ49_004005).
Xanthosine 5'-phosphate <=> Xanthine. Xanthosine 5'-phosphate + Diphosphate <=> Xanthine + 5-Phospho-alpha-D-ribose 1-diphosphate (R02142, EC 2.4.2.8). Catalysed by hypoxanthine phosphoribosyltransferase: hpt (CYJ49_001825).
Xanthosine <=> Xanthine. Xanthosine + Orthophosphate <=> Xanthine + alpha-D-Ribose 1-phosphate (R02297, EC 2.4.2.1). Catalysed by purine-nucleoside phosphorylase: CYJ49_008985; purine-nucleoside phosphorylase: deoD (CYJ49_001975).
L-Asparagine <=> L-Aspartate. L-Asparagine + H2O <=> L-Aspartate + Ammonia (R00485, EC 3.5.1.1). Catalysed by L-asparaginase: CYJ49_006645; L-asparaginase / beta-aspartyl-peptidase: CYJ49_002250.
L-Asparagine <=> L-Aspartate. ATP + L-Aspartate + L-Glutamine + H2O <=> AMP + Diphosphate + L-Asparagine + L-Glutamate (R00578, EC 6.3.5.4). Catalysed by asparagine synthase (glutamine-hydrolysing): CYJ49_000550.
N-Acetylornithine <=> L-Ornithine. N-Acetylornithine + H2O <=> Acetate + L-Ornithine (R00669, EC 3.5.1.16). Catalysed by acetylornithine deacetylase: CYJ49_005320.
(S)-Lactate <=> Pyruvate. (S)-Lactate + NAD+ <=> Pyruvate + NADH + H+ (R00703, EC 1.1.1.27). Catalysed by L-lactate dehydrogenase: CYJ49_001400.
Ethanol <=> Acetaldehyde. Ethanol + NADP+ <=> Acetaldehyde + NADPH + H+ (R00746, EC 1.1.1.2). Catalysed by alcohol dehydrogenase (NADP+): CYJ49_007355.
Ethanol <=> Acetaldehyde. Ethanol + NAD+ <=> Acetaldehyde + NADH + H+ (R00754, EC 1.1.1.1). Catalysed by acetaldehyde dehydrogenase / alcohol dehydrogenase: adhE (CYJ49_003460).
5-Phosphoribosylamine <=> 5-Phospho-alpha-D-ribose 1-diphosphate. 5-Phosphoribosylamine + Diphosphate + L-Glutamate <=> L-Glutamine + 5-Phospho-alpha-D-ribose 1-diphosphate + H2O (R01072, EC 2.4.2.14). Catalysed by amidophosphoribosyltransferase: purF (CYJ49_003860).
L-Leucine <=> 4-Methyl-2-oxopentanoate. L-Leucine + 2-Oxoglutarate <=> 4-Methyl-2-oxopentanoate + L-Glutamate (R01090, EC 2.6.1.42). Catalysed by branched-chain amino acid aminotransferase: CYJ49_009940.
alpha-D-Glucose <=> beta-D-Glucose (R01602, EC 5.1.3.3). Catalysed by aldose 1-epimerase: CYJ49_001765.
beta-D-Glucose <=> beta-D-Glucose 6-phosphate. ATP + beta-D-Glucose <=> ADP + beta-D-Glucose 6-phosphate (R01600, EC 2.7.1.2). Catalysed by glucokinase: CYJ49_006785.
beta-D-Glucose <=> beta-D-Glucose 6-phosphate. Polyphosphate + beta-D-Glucose <=> Polyphosphate + beta-D-Glucose 6-phosphate (R02187, EC 2.7.1.63). Catalysed by polyphosphate glucokinase: CYJ49_000955.
Apo-[acyl-carrier protein] <=> Acyl-carrier protein. CoA + Apo-[acyl-carrier protein] <=> Adenosine 3',5'-bisphosphate + Acyl-carrier protein (R01625, EC 2.7.8.7). Catalysed by holo-[acyl-carrier protein] synthase: CYJ49_003110.
alpha-D-Glucose <=> alpha-D-Glucose 6-phosphate. ATP + alpha-D-Glucose <=> ADP + alpha-D-Glucose 6-phosphate (R01786, EC 2.7.1.2). Catalysed by glucokinase: CYJ49_006785.
alpha-D-Glucose <=> alpha-D-Glucose 6-phosphate. Polyphosphate + alpha-D-Glucose <=> Polyphosphate + alpha-D-Glucose 6-phosphate (R02189, EC 2.7.1.63). Catalysed by polyphosphate glucokinase: CYJ49_000955.
Prunasin <=> Mandelonitrile. Prunasin + H2O <=> Mandelonitrile + D-Glucose (R02558, EC 3.2.1.21). Catalysed by beta-glucosidase: CYJ49_007825.
Prunasin <=> Amygdalin. Prunasin + D-Glucose <=> Amygdalin + H2O (R02985, EC 3.2.1.21). Catalysed by beta-glucosidase: CYJ49_007825.
Links (S)-2-Methylbutanoyl-CoA and CoA. (S)-2-Methylbutanoyl-CoA + Enzyme N6-(dihydrolipoyl)lysine <=> CoA + [Dihydrolipoyllysine-residue (2-methylpropanoyl)transferase] S-(2-methylbutanoyl)dihydrolipoyllysine (R03174, EC 2.3.1.168). Catalysed by 2-oxoisovalerate dehydrogenase E2 component (dihydrolipoyl transacylase): CYJ49_007500.
5-Phosphoribosylamine <=> 5'-Phosphoribosylglycinamide. ATP + 5-Phosphoribosylamine + Glycine <=> ADP + Orthophosphate + 5'-Phosphoribosylglycinamide (R04144, EC 6.3.4.13). Catalysed by phosphoribosylamine---glycine ligase: purD (CYJ49_003150).
5'-Phosphoribosylglycinamide <=> 5'-Phosphoribosyl-N-formylglycinamide. 10-Formyltetrahydrofolate + 5'-Phosphoribosylglycinamide <=> Tetrahydrofolate + 5'-Phosphoribosyl-N-formylglycinamide (R04325, EC 2.1.2.2). Catalysed by phosphoribosylglycinamide formyltransferase 1: purN (CYJ49_003545).
5'-Phosphoribosyl-N-formylglycinamide <=> 2-(Formamido)-N1-(5'-phosphoribosyl)acetamidine. ATP + 5'-Phosphoribosyl-N-formylglycinamide + L-Glutamine + H2O <=> ADP + Orthophosphate + 2-(Formamido)-N1-(5'-phosphoribosyl)acetamidine + L-Glutamate (R04463, EC 6.3.5.3). Catalysed by phosphoribosylformylglycinamidine synthase subunit PurS: purS (CYJ49_003180); phosphoribosylformylglycinamidine synthase subunit PurQ / glutaminase: purQ; phosphoribosylformylglycinamidine synthase subunit PurL: purL (CYJ49_003210).
2-(Formamido)-N1-(5'-phosphoribosyl)acetamidine <=> Aminoimidazole ribotide. ATP + 2-(Formamido)-N1-(5'-phosphoribosyl)acetamidine <=> ADP + Orthophosphate + Aminoimidazole ribotide (R04208, EC 6.3.3.1). Catalysed by phosphoribosylformylglycinamidine cyclo-ligase: purM (CYJ49_003855).
Aminoimidazole ribotide <=> 5-Carboxyamino-1-(5-phospho-D-ribosyl)imidazole. ATP + Aminoimidazole ribotide + HCO3- <=> ADP + Orthophosphate + 5-Carboxyamino-1-(5-phospho-D-ribosyl)imidazole (R07404, EC 6.3.4.18). Catalysed by 5-(carboxyamino)imidazole ribonucleotide synthase: CYJ49_009035.
5-Carboxyamino-1-(5-phospho-D-ribosyl)imidazole <=> 1-(5-Phospho-D-ribosyl)-5-amino-4-imidazolecarboxylate (R07405, EC 5.4.99.18). Catalysed by 5-(carboxyamino)imidazole ribonucleotide mutase: purE (CYJ49_009040).
1-(5-Phospho-D-ribosyl)-5-amino-4-imidazolecarboxylate <=> 1-(5'-Phosphoribosyl)-5-amino-4-(N-succinocarboxamide)-imidazole. ATP + 1-(5-Phospho-D-ribosyl)-5-amino-4-imidazolecarboxylate + L-Aspartate <=> ADP + Orthophosphate + 1-(5'-Phosphoribosyl)-5-amino-4-(N-succinocarboxamide)-imidazole (R04591, EC 6.3.2.6). Catalysed by phosphoribosylaminoimidazole-succinocarboxamide synthase: CYJ49_003155.
1-(5'-Phosphoribosyl)-5-amino-4-(N-succinocarboxamide)-imidazole <=> 1-(5'-Phosphoribosyl)-5-amino-4-imidazolecarboxamide. 1-(5'-Phosphoribosyl)-5-amino-4-(N-succinocarboxamide)-imidazole <=> Fumarate + 1-(5'-Phosphoribosyl)-5-amino-4-imidazolecarboxamide (R04559, EC 4.3.2.2). Catalysed by adenylosuccinate lyase: purB (CYJ49_007480).
1-(5'-Phosphoribosyl)-5-amino-4-imidazolecarboxamide <=> 1-(5'-Phosphoribosyl)-5-formamido-4-imidazolecarboxamide. 10-Formyltetrahydrofolate + 1-(5'-Phosphoribosyl)-5-amino-4-imidazolecarboxamide <=> Tetrahydrofolate + 1-(5'-Phosphoribosyl)-5-formamido-4-imidazolecarboxamide (R04560, EC 2.1.2.3). Catalysed by phosphoribosylaminoimidazolecarboxamide formyltransferase / IMP cyclohydrolase: purH.
2-Octaprenyl-6-methoxy-1,4-benzoquinone <=> 2-Octaprenyl-3-methyl-6-methoxy-1,4-benzoquinone. 2-Octaprenyl-6-methoxy-1,4-benzoquinone + S-Adenosyl-L-methionine <=> 2-Octaprenyl-3-methyl-6-methoxy-1,4-benzoquinone + S-Adenosyl-L-homocysteine (R04990). Catalysed by demethylmenaquinone methyltransferase / 2-methoxy-6-polyprenyl-1,4-benzoquinol methylase: CYJ49_001540.
Very-long-chain acyl-CoA <=> Very-long-chain alpha-carboxyacyl-CoA. ATP + Very-long-chain acyl-CoA + HCO3- <=> ADP + Orthophosphate + Very-long-chain alpha-carboxyacyl-CoA (R13256, EC 6.4.1.-). Catalysed by propionyl-CoA/long-chain acyl-CoA carboxylase carboxyl transferase subunit: CYJ49_009010.
UDP-glucose <=> D-Glucose 1-phosphate. UTP + D-Glucose 1-phosphate <=> Diphosphate + UDP-glucose (R00289, EC 2.7.7.9). Catalysed by UTP--glucose-1-phosphate uridylyltransferase: CYJ49_001260.
D-Fructose <=> D-Fructose 6-phosphate. ATP + D-Fructose <=> ADP + D-Fructose 6-phosphate (R00760, EC 2.7.1.4). Catalysed by fructokinase: CYJ49_003025.
Sucrose <=> D-Fructose. Sucrose + H2O <=> D-Fructose + D-Glucose (R00801, EC 3.2.1.20, 3.2.1.26). Catalysed by alpha-glucosidase: CYJ49_002050, CYJ49_002055, CYJ49_004155; beta-fructofuranosidase: CYJ49_005450.
UDP-glucose <=> alpha,alpha'-Trehalose 6-phosphate. UDP-glucose + alpha-D-Glucose 6-phosphate <=> UDP + alpha,alpha'-Trehalose 6-phosphate (R02737, EC 2.4.1.15). Catalysed by trehalose 6-phosphate synthase: CYJ49_009680.
Links UDP-glucose and UDP-6-sulfoquinovose. UDP-glucose + Sulfite <=> UDP-6-sulfoquinovose + H2O (R05775, EC 3.13.1.1). Catalysed by UDP-sulfoquinovose synthase: CYJ49_007035.
(S)-3-Methyl-2-oxopentanoic acid + Enzyme N6-(lipoyl)lysine <=> [Dihydrolipoyllysine-residue (2-methylpropanoyl)transferase] S-(2-methylbutanoyl)dihydrolipoyllysine + CO2 (R04225, EC 1.2.4.4). Catalysed by 2-oxoisovalerate dehydrogenase E1 component subunit alpha: CYJ49_007490; 2-oxoisovalerate dehydrogenase E1 component subunit beta: CYJ49_007495.
Enzyme N6-(dihydrolipoyl)lysine + NAD+ <=> Enzyme N6-(lipoyl)lysine + NADH + H+ (R07618, EC 1.8.1.4). Catalysed by dihydrolipoyl dehydrogenase: lpdA.

Other genes on the map
ppdK (CYJ49_007470): pyruvate, phosphate dikinase [K01006; EC 2.7.9.1]

Modules complete in this genome
Valine/isoleucine biosynthesis, pyruvate => valine / 2-oxobutanoate => isoleucine (M00019)
C10-C20 isoprenoid biosynthesis, bacteria (M00364)
C10-C20 isoprenoid biosynthesis, archaea (M00365)
Leucine biosynthesis, 2-oxoisovalerate => 2-oxoisocaproate (M00432)
